Skeletal Muscle ['T3(81360)'] (ACabbia/tissueModels-distance): Bile Acid Biosynthesis
Organism: an organism or community that the file does not name
20 reactions and 12 genes.
The model file names no subsystems; reactions are grouped by the subsystem or pathway that their identifiers have in BiGG, VMH, KEGG or MetaCyc, so a group may be only a fragment of its pathway.

- H+ + NADPH(4-) + 7alpha,12alpha-dihydroxycholest-4-en-3-one → NADP(3-) + 7alpha,12alpha-dihydroxy-5beta-cholestan-3-one in the cytoplasm. aldo-keto reductase family 1, member D1 (delta 4-3-ketosteroid-5-beta-reductase) (EC 1.3.99.6), encoded by HGNC:388.
- H+ + NADH(2-) + 7alpha,12alpha-dihydroxy-5beta-cholestan-3-one → NAD(1-) + 5beta-cholestane-3alpha,7alpha,12alpha-triol in the cytoplasm. aldo-keto reductase family 1, member C4 (chlordecone reductase; 3-alpha hydroxysteroid dehydrogenase, type I; dihydrodiol dehydrogenase 4) (EC 1.1.1.50), encoded by HGNC:387.
- 3alpha,7alpha-dihydroxy-5beta-cholestan-26-oyl-CoA + 0.5 dioxygen → 3alpha,7alpha-dihydroxy-5beta-cholest-24-enoyl-CoA + H2O in the peroxisome. alpha-methylacyl-CoA racemase (reductase), encoded by HGNC:451.
- 3alpha,7alpha-dihydroxy-5beta-cholest-24-enoyl-CoA + H2O + NADP(3-) → 3alpha,7alpha-dihydroxy-24-oxo-5beta-cholestan-26-oyl-CoA + H+ + NADPH(4-) in the peroxisome. hydroxysteroid (17-beta) dehydrogenase 4, encoded by HGNC:5213.
- coenzyme A(4-) + 3alpha,7alpha-dihydroxy-24-oxo-5beta-cholestan-26-oyl-CoA → chenodeoxycholoyl-CoA + propionyl-CoA(4-) in the peroxisome. peroxisomal thiolase 2, encoded by HGNC:10606.
- 3alpha,7alpha,12alpha-trihydroxy-5beta-cholest-24-en-26-oyl-CoA + H+ + NADPH(4-) + dioxygen → 3alpha,7alpha,12alpha-trihydroxy-24-oxo-5beta-cholestan-26-oyl-CoA(4-) + H2O + NADP(3-) in the peroxisome. hydroxysteroid (17-beta) dehydrogenase 4, encoded by HGNC:5213.
- 3alpha,7alpha,12alpha-trihydroxy-24-oxo-5beta-cholestan-26-oyl-CoA(4-) + coenzyme A(4-) → choloyl-CoA(4-) + propionyl-CoA(4-) in the peroxisome. peroxisomal thiolase 2 (EC 2.3.1.176), encoded by HGNC:10606.
- choloyl-CoA(4-) + taurine → coenzyme A(4-) + taurocholate in the peroxisome. bile acid Coenzyme A: amino acid N-acyltransferase (EC 2.3.1.65), encoded by HGNC:932.
- ATP(4-) + coenzyme A(4-) + 3alpha,7alpha,12alpha-trihydroxy-5beta-cholestan-26-oic acid → AMP(2-) + (25R)-3alpha,7alpha,12alpha-trihydroxy-5beta-cholestan-26-oyl-CoA(4-) + diphosphate(3-) in the peroxisome. Very-long-chain-fatty-acid-CoA ligase (EC 6.2.1.7), encoded by HGNC:10996.
- H+ + NADPH(4-) + dioxygen + 26-hydroxycholesterol → H2O + NADP(3-) + 7alpha,26-dihydroxycholesterol in the endoplasmic reticulum. oxysterol 7alpha-hydroxylase (EC 1.14.13.17), encoded by HGNC:2596 and HGNC:9208.
- H+ + NADH(2-) + dioxygen + 7alpha-hydroxycholest-4-en-3-one → H2O + NAD(1-) + 7alpha,12alpha-dihydroxycholest-4-en-3-one in the endoplasmic reticulum. sterol 12-alpha-hydroxylase (nadh), encoded by HGNC:2653.
- ATP(4-) + coenzyme A(4-) + 3alpha,7alpha-dihydroxy-5beta-cholestan-26-oic acid → AMP(2-) + 3alpha,7alpha-dihydroxy-5beta-cholestan-26-oyl-CoA + diphosphate(3-) in the endoplasmic reticulum. Very-long-chain-fatty-acid-CoA ligase (EC 6.2.1.7), encoded by HGNC:10996 or HGNC:10999.
- ATP(4-) + coenzyme A(4-) + 3alpha,7alpha,12alpha-trihydroxy-5beta-cholestan-26-oic acid → AMP(2-) + (25R)-3alpha,7alpha,12alpha-trihydroxy-5beta-cholestan-26-oyl-CoA(4-) + diphosphate(3-) in the endoplasmic reticulum. Very-long-chain-fatty-acid-CoA ligase (EC 6.2.1.7), encoded by HGNC:10996.
- H+ + NADPH(4-) + dioxygen + 5beta-cholestane-3alpha,7alpha,12alpha-triol → H2O + NADP(3-) + 5beta-cholestane-3alpha,7alpha,12alpha,26-tetrol in the mitochondrion. 5-beta-cholestane-3-alpha,7-alpha,12-alpha-triol 27-hydroxylase (EC 1.14.13.15), encoded by HGNC:2605.
- NADP(3-) + 5beta-cholestane-3alpha,7alpha,12alpha,26-tetrol → H+ + NADPH(4-) + 3alpha,7alpha,12alpha-trihydroxy-5beta-cholestan-26-al in the mitochondrion. 5-beta-cholestane-3-alpha,7-alpha,12-alpha-triol 27-hydroxylase, encoded by HGNC:2605.
- NADPH(4-) + dioxygen + 3alpha,7alpha,12alpha-trihydroxy-5beta-cholestan-26-al → H2O + NADP(3-) + 3alpha,7alpha,12alpha-trihydroxy-5beta-cholestan-26-oic acid in the mitochondrion. 5-beta-cholestane-3-alpha,7-alpha,12-alpha-triol 27-hydroxylase (EC 1.14.13.15), encoded by HGNC:2605.
- H+ + NADPH(4-) + dioxygen + 5beta-cholestane-3alpha,7alpha-diol → H2O + NADP(3-) + 5beta-cholestane-3alpha,7alpha,26-triol in the mitochondrion. 5-beta-cytochrome P450, family 27, subfamily A, polypeptide 1 (EC 1.14.13.15), encoded by HGNC:2605.
- H+ + NADPH(4-) + dioxygen + 5beta-cholestane-3alpha,7alpha,26-triol → 2 H2O + NADP(3-) + 3alpha,7alpha-dihydroxy-5beta-cholestan-26-al in the mitochondrion. 5-beta-cytochrome P450, family 27, subfamily A, polypeptide 1, encoded by HGNC:2605.
- NADPH(4-) + dioxygen + 3alpha,7alpha-dihydroxy-5beta-cholestan-26-al → 3alpha,7alpha-dihydroxy-5beta-cholestan-26-oic acid + H2O + NADP(3-) in the mitochondrion. Cytochrome P450 27 (EC 1.14.13.15), encoded by HGNC:2605.
- cholesterol + H+ + NADPH(4-) + dioxygen → H2O + NADP(3-) + 26-hydroxycholesterol in the mitochondrion. Cytochrome P450 27 (EC 1.14.13.15), encoded by HGNC:2605.